# Biosynthesis of vancomycin group antibiotics - Kitasatospora sp. NA04385
KEGG pathway kis01055
Organism: Kitasatospora sp. NA04385 (Prokaryotes > Bacteria > Actinomycetota > Kitasatospora)
Genes are placed on KEGG's reference pathway by orthology. The organism may not use every step.
Only part of this genome's gene assignments is listed here.
Class: Metabolism > Metabolism of terpenoids and polyketides

Reactions:
dTDP-glucose => dTDP-4-oxo-6-deoxy-D-glucose. dTDP-glucose <=> dTDP-4-oxo-6-deoxy-D-glucose + H2O (R06513, EC 4.2.1.46). Catalysed by dTDP-glucose 4,6-dehydratase: HUT16_31010.
3,5-Dihydroxyphenylglyoxylate => 3,5-Dihydroxy-phenylglycine. 3,5-Dihydroxy-phenylglycine + 2-Oxoglutarate <=> 3,5-Dihydroxyphenylglyoxylate + L-Glutamate (R06634, EC 2.6.1.103). Catalysed by (S)-3,5-dihydroxyphenylglycine transaminase: HUT16_30925, HUT16_31840.
L-Tyrosine + 4-Hydroxyphenylglyoxylate => 3-(4-Hydroxyphenyl)pyruvate + L-4-Hydroxyphenylglycine. 4-Hydroxyphenylglyoxylate + L-Tyrosine <=> L-4-Hydroxyphenylglycine + 3-(4-Hydroxyphenyl)pyruvate (R06626, EC 2.6.1.103). Catalysed by (S)-3,5-dihydroxyphenylglycine transaminase: HUT16_30925, HUT16_31840.
3-(4-Hydroxyphenyl)pyruvate => (S)-4-Hydroxymandelate. 3-(4-Hydroxyphenyl)pyruvate + Oxygen <=> (S)-4-Hydroxymandelate + CO2 (R06632, EC 1.13.11.46). Catalysed by 4-hydroxymandelate synthase: hppD (HUT16_31070).
(S)-4-Hydroxymandelate => 4-Hydroxyphenylglyoxylate. (S)-4-Hydroxymandelate + Oxygen <=> 4-Hydroxyphenylglyoxylate + Hydrogen peroxide (R06633, EC 1.1.3.46). Catalysed by 4-hydroxymandelate oxidase: HUT16_31115.
